Tryptophan metabolism in Bacteroides vulgatus ERR2230091
Subsystem of AGORA2 Bacteroides vulgatus ERR2230091, a genome-scale metabolic model of Bacteroides vulgatus ERR2230091, version 2.01. It holds 8 reactions and 7 genes.

1. anthranilate synthase, EC 4.1.3.27
   chorismate + L-glutamine -> anthranilate + L-glutamate + H+ + Pyruvate  (cytosol)
   Genes: ERR2230091.contigs.RAST.CDS.3904 and ERR2230091.contigs.RAST.CDS.3905
   MetaNetX MNXR32743

2. anthranilate phosphoribosyltransferase, EC 2.4.2.18
   anthranilate + 5-Phospho-alpha-D-ribose 1-diphosphate -> Diphosphate + N-(5-Phospho-D-ribosyl)anthranilate  (cytosol)
   Genes: ERR2230091.contigs.RAST.CDS.3903
   MetaNetX MNXR68365

3. phosphoribosylanthranilate isomerase, EC 5.3.1.24
   N-(5-Phospho-D-ribosyl)anthranilate <-> 1-(2-Carboxyphenylamino)-1-deoxy-D-ribulose 5-phosphate  (cytosol)
   Genes: ERR2230091.contigs.RAST.CDS.3901
   MetaNetX MNXR4422

4. indole-3-glycerol-phosphate synthase, EC 4.1.1.48
   1-(2-Carboxyphenylamino)-1-deoxy-D-ribulose 5-phosphate + H+ -> C-(3-Indolyl)-glycerol 3-phosphate + CO2 + H2O  (cytosol)
   Genes: ERR2230091.contigs.RAST.CDS.3902
   MetaNetX MNXR3091

5. tryptophan synthase (indoleglycerol phosphate), EC 4.2.1.20
   C-(3-Indolyl)-glycerol 3-phosphate + L-serine -> Glyceraldehyde 3-phosphate + H2O + L-tryptophan  (cytosol)
   Genes: ERR2230091.contigs.RAST.CDS.3906 and ERR2230091.contigs.RAST.CDS.3900
   MetaNetX MNXR7565

6. (1S,2R)-1-C-(indol-3-yl)glycerol 3-phosphate, EC 4.2.1.20
   C-(3-Indolyl)-glycerol 3-phosphate <-> Glyceraldehyde 3-phosphate + Indole  (cytosol)
   Genes: ERR2230091.contigs.RAST.CDS.3900 and ERR2230091.contigs.RAST.CDS.3906
   MetaNetX MNXR9546

7. tryptophan synthase (indole), EC 4.2.1.122, 4.2.1.20
   Indole + L-serine -> H2O + L-tryptophan  (cytosol)
   Genes: ERR2230091.contigs.RAST.CDS.3900 and ERR2230091.contigs.RAST.CDS.3906

8. anthranilate synthase 2, EC 4.1.3.27
   chorismate + Ammonium -> anthranilate + H2O + H+ + Pyruvate  (cytosol)
   Genes: ERR2230091.contigs.RAST.CDS.3905 and ERR2230091.contigs.RAST.CDS.3904
   MetaNetX MNXR81688

Genes: ERR2230091.contigs.RAST.CDS.3903, ERR2230091.contigs.RAST.CDS.3904, ERR2230091.contigs.RAST.CDS.3905, ERR2230091.contigs.RAST.CDS.3902, ERR2230091.contigs.RAST.CDS.3901, ERR2230091.contigs.RAST.CDS.3906, ERR2230091.contigs.RAST.CDS.3900